AGORA2 Escherichia coli P0305260 11: Nucleotide interconversion
Organism: Escherichia coli P0305260 11
73 reactions and 47 genes.

1. Adenylate Kinase, EC 2.7.4.3
   AMP + ATP ⇌ 2 ADP  (cytosol)
   Genes: 1116085.3.568_17.peg

2. adenylate kinase (Inorganic triphosphate), EC 2.7.4.3
   AMP + triphosphate(5-) ⇌ ADP + Diphosphate  (cytosol)
   Genes: ECP030526011_RS02895

3. Adentylate Kinase (GTP), EC 2.7.4.10, 2.7.4.4
   AMP + GTP ⇌ ADP + GDP  (cytosol)
   Genes: 1116085.3.568_17.peg

4. Adenylate Cyclase, EC 4.6.1.1
   ATP → 3,5-cyclic AMP(1-) + Diphosphate  (cytosol)
   Genes: (ECP030526011_RS16560 or ECP030526011_RS20445) or (ECP030526011_RS20445 or ECP030526011_RS16560)

5. ADPribose Diphosphatase, EC 3.6.1.13
   ADPribose + H2O → AMP + 2 H+ + alpha-D-Ribose 5-phosphate  (cytosol)
   Genes: ECP030526011_RS16435

6. AMP nucleosidase, EC 3.2.2.4
   AMP + H2O → Adenine + alpha-D-Ribose 5-phosphate  (cytosol)
   Genes: ECP030526011_RS10935

7. adenine deaminase, EC 3.5.4.2
   Adenine + H2O + H+ → Hypoxanthine + Ammonium  (cytosol)
   Genes: ECP030526011_RS19745

8. hypoxanthine dehydrogenase, EC 1.17.1.4
   H2O + Hypoxanthine + NAD+ → H+ + NADH + Xanthine  (cytosol)
   Genes: ECP030526011_RS01925 or ECP030526011_RS15415 or ECP030526011_RS15420 or ECP030526011_RS15425

9. Purine-Nucleoside Phosphorylase (Xanthosine), EC 2.4.2.-, 2.4.2.1
   phosphate + xanthosine ⇌ alpha-D-Ribose 1-phosphate + Xanthine  (cytosol)
   Genes: ECP030526011_RS23590 or ECP030526011_RS13100

10. Purine-Nucleoside Phosphorylase (Adenosine), EC 2.4.2.1
   Adenosine + phosphate ⇌ Adenine + alpha-D-Ribose 1-phosphate  (cytosol)
   Genes: ECP030526011_RS23590 or ECP030526011_RS13100

11. Ap4A hydrolase, EC 3.6.1.41
   P(1),P(4)-bis(5-adenosyl) tetraphosphate(4-) + H2O → 2 ADP + 2 H+  (cytosol)
   Genes: ECP030526011_RS00195

12. 3, 5-Bisphosphate Nucleotidase, EC 3.1.3.7, 3.1.3.97
   H2O + adenosine 3,5-bismonophosphate(4-) → AMP + phosphate  (cytosol)
   Genes: ECP030526011_RS22700

13. ATPcytidine 5-Phosphotransferase, EC 2.7.1.213, 2.7.1.48
   ATP + Cytidine → ADP + CMP + H+  (cytosol)
   Genes: ECP030526011_RS11370

14. cytidine kinase (GTP), EC 2.7.1.213, 2.7.1.48
   Cytidine + GTP → CMP + GDP + H+  (cytosol)
   Genes: ECP030526011_RS11370

15. Cytidylate Kinase (CMP), EC 2.7.4.14, 2.7.4.25
   ATP + CMP ⇌ ADP + CDP  (cytosol)
   Genes: ECP030526011_RS05120

16. adenylate kinase (CTP)
   AMP + CTP ⇌ ADP + CDP  (cytosol)
   Genes: 1116085.3.568_17.peg

17. Nucleoside-Diphosphate Kinase (ATP:CDP), EC 2.7.4.6
   ATP + CDP ⇌ ADP + CTP  (cytosol)
   Genes: ECP030526011_RS13675

18. dCTP deaminase, EC 3.5.4.13
   CTP + H2O + H+ → Ammonium + UTP  (cytosol)
   Genes: ECP030526011_RS11365

19. CTP Synthase (NH3), EC 6.3.4.2
   ATP + Ammonium + UTP → ADP + CTP + 2 H+ + phosphate  (cytosol)
   Genes: ECP030526011_RS14885

20. ribonucleoside-triphosphate reductase (CTP), EC 1.17.4.2
   CTP + Reduced thioredoxin → dCTP + H2O + Oxidized thioredoxin  (cytosol)
   Genes: ECP030526011_RS22800

21. adenylate kinase (dCTP)
   AMP + dCTP ⇌ ADP + dCDP  (cytosol)
   Genes: 1116085.3.568_17.peg

22. Cytidylate Kinase (dCMP), EC 2.7.4.13, 2.7.4.14, 2.7.4.25
   ATP + dCMP ⇌ ADP + dCDP  (cytosol)
   Genes: ECP030526011_RS05120

23. Nucleoside-Diphosphate Kinase (ATP:dCDP), EC 2.7.4.6
   ATP + dCDP ⇌ ADP + dCTP  (cytosol)
   Genes: ECP030526011_RS13675

24. dCTP deaminase, EC 3.5.4.13
   dCTP + H2O + H+ → dUTP + Ammonium  (cytosol)
   Genes: ECP030526011_RS11365

25. adenylate kinase (dUTP)
   AMP + dUTP ⇌ ADP + dUDP  (cytosol)
   Genes: 1116085.3.568_17.peg

26. Nucleoside-Diphosphate Kinase (ATP:dUDP), EC 2.7.4.6
   ATP + dUDP ⇌ ADP + dUTP  (cytosol)
   Genes: ECP030526011_RS13675

27. UTPcytidine 5-phosphotransferase, EC 2.7.1.48
   Cytidine + UTP → CMP + H+ + UDP  (cytosol)
   Genes: ECP030526011_RS11370

28. Nucleoside-Diphosphate Kinase (ATP:UDP), EC 2.7.4.6
   ATP + UDP ⇌ ADP + UTP  (cytosol)
   Genes: 1116085.3.2695_16.peg

29. ribonucleoside-triphosphate reductase (UTP), EC 1.17.4.2
   Reduced thioredoxin + UTP → dUTP + H2O + Oxidized thioredoxin  (cytosol)
   Genes: ECP030526011_RS22800

30. Uridine triphosphate:AMP phosphotransferase, EC 2.7.4.10
   AMP + UTP ⇌ ADP + UDP  (cytosol)
   Genes: 1116085.3.568_17.peg

31. Ribonucleoside-Diphosphate Reductase (CDP), EC 1.17.4.1
   CDP + Reduced thioredoxin → dCDP + H2O + Oxidized thioredoxin  (cytosol)
   Genes: ECP030526011_RS12230 or (ECP030526011_RS14340 and ECP030526011_RS14335 and ECP030526011_RS14330) or ECP030526011_RS12225

32. Deoxyguanylate Kinase (dGMP:ATP), EC 2.7.4.12, 2.7.4.13, 2.7.4.8
   ATP + dGMP ⇌ ADP + dGDP  (cytosol)
   Genes: ECP030526011_RS22000

33. adenylate kinase (dGTP)
   AMP + dGTP ⇌ ADP + dGDP  (cytosol)
   Genes: 1116085.3.568_17.peg

34. Nucleoside-Diphosphate Kinase (ATP:dGDP), EC 2.7.4.6
   ATP + dGDP ⇌ ADP + dGTP  (cytosol)
   Genes: ECP030526011_RS13675

35. Deoxyuridine Kinase (ATP:Deoxyuridine), EC 2.7.1.145, 2.7.1.21
   ATP + Deoxyuridine → ADP + dUMP + H+  (cytosol)
   Genes: ECP030526011_RS06730

36. Thymidylate Synthase, EC 2.1.1.45
   dUMP + 5,10-Methylenetetrahydrofolate → 7,8-Dihydrofolate + dTMP  (cytosol)
   Genes: 1116085.3.2991_20.peg

37. DTMP Kinase, EC 2.7.4.12, 2.7.4.13, 2.7.4.9
   ATP + dTMP → ADP + dTDP  (cytosol)
   Genes: ECP030526011_RS06105

38. adenylate kinase (dTTP)
   AMP + dTTP ⇌ ADP + dTDP  (cytosol)
   Genes: 1116085.3.568_17.peg

39. Nucleoside-Diphosphate Kinase (ATP:dTDP), EC 2.7.4.6
   ATP + dTDP ⇌ ADP + dTTP  (cytosol)
   Genes: ECP030526011_RS13675

40. Deoxyuridine Phosphorylase, EC 2.4.2.1, 2.4.2.2, 2.4.2.3, 2.4.2.4
   Deoxyuridine + phosphate ⇌ 2-Deoxy-D-ribose 1-phosphate + uracil  (cytosol)
   Genes: ECP030526011_RS23590

41. guanosine-5-triphosphate,3-diphosphate diphosphatase, EC 3.6.1.40
   Guanosine 3-diphosphate 5-triphosphate + H2O → H+ + phosphate + Guanosine 3,5-bis(diphosphate)  (cytosol)
   Genes: ECP030526011_RS20300

42. guanosine-3,5-bis(diphosphate) 3-diphosphatase, EC 3.1.7.2
   H2O + Guanosine 3,5-bis(diphosphate) → GDP + Diphosphate  (cytosol)
   Genes: ECP030526011_RS14905 or ECP030526011_RS19565

43. Inosine hydrolase, EC 3.2.2.8
   H2O + Inosine → Hypoxanthine + D-ribose  (cytosol)
   Genes: ECP030526011_RS11850 or ECP030526011_RS00085

44. Nucleoside-Diphosphate Kinase (ATP:GDP), EC 2.7.4.6
   ATP + GDP ⇌ ADP + GTP  (cytosol)
   Genes: ECP030526011_RS13675

45. 5-Nucleotidase (dAMP), EC 3.1.3.5, 3.1.3.89
   dAMP(2-) + H2O → 2-deoxyadenosine + phosphate  (cytosol)
   Genes: ECP030526011_RS02925

46. Deoxyadenosine Deaminase, EC 3.5.4.4
   2-deoxyadenosine + H2O + H+ → Deoxyinosine + Ammonium  (cytosol)
   Genes: ECP030526011_RS08820

47. 5-Nucleotidase (AMP), EC 3.1.3.5
   AMP + H2O → Adenosine + phosphate  (cytosol)
   Genes: ECP030526011_RS02925

48. 5-Nucleotidase (dGMP), EC 3.1.3.5, 3.1.3.89
   dGMP + H2O → Deoxyguanosine + phosphate  (cytosol)
   Genes: ECP030526011_RS02925

49. Ribonucleoside-Diphosphate Reductase (ADP), EC 1.17.4.1
   ADP + Reduced thioredoxin → dADP + H2O + Oxidized thioredoxin  (cytosol)
   Genes: ECP030526011_RS12230 or (ECP030526011_RS14340 and ECP030526011_RS14330 and ECP030526011_RS14335) or ECP030526011_RS12225

50. adenylate kinase (dATP)
   AMP + dATP ⇌ ADP + dADP  (cytosol)
   Genes: 1116085.3.568_17.peg

51. guanylate kinase (GMPdATP), EC 2.7.4.8
   dATP + GMP ⇌ dADP + GDP  (cytosol)
   Genes: ECP030526011_RS22000

52. Nucleoside-Diphosphate Kinase (ATP:dADP), EC 2.7.4.6
   ATP + dADP ⇌ ADP + dATP  (cytosol)
   Genes: ECP030526011_RS13675

53. ATP:AMP Phosphotransferase Ec:2.7.4.11
   ATP + dAMP(2-) ⇌ ADP + dADP  (cytosol)
   Genes: ECP030526011_RS02895

54. Ribonucleoside-Diphosphate Reductase (GDP), EC 1.17.4.1
   GDP + Reduced thioredoxin → dGDP + H2O + Oxidized thioredoxin  (cytosol)
   Genes: ECP030526011_RS12230 or (ECP030526011_RS14335 and ECP030526011_RS14330 and ECP030526011_RS14340) or ECP030526011_RS12225

55. Ribonucleoside-Diphosphate Reductase (UDP), EC 1.17.4.1
   Reduced thioredoxin + UDP → dUDP + H2O + Oxidized thioredoxin  (cytosol)
   Genes: ECP030526011_RS12230 or (ECP030526011_RS14340 and ECP030526011_RS14330 and ECP030526011_RS14335) or ECP030526011_RS12225

56. ribonucleoside-triphosphate reductase (ATP), EC 1.17.4.2
   ATP + Reduced thioredoxin → dATP + H2O + Oxidized thioredoxin  (cytosol)
   Genes: ECP030526011_RS22800

57. ribonucleoside-triphosphate reductase (GTP), EC 1.17.4.2
   GTP + Reduced thioredoxin → dGTP + H2O + Oxidized thioredoxin  (cytosol)
   Genes: ECP030526011_RS22800

58. Sulfate Adenylyltransferase, EC 2.7.7.4
   ATP + H+ + sulfate → 5-adenylyl sulfate(2-) + Diphosphate  (cytosol)
   Genes: 1116085.3.2907_9.peg or 1116085.3.2908_10.peg

59. Adenylyl-Sulfate Kinase, EC 2.7.1.25
   5-adenylyl sulfate(2-) + ATP → ADP + H+ + Phosphoadenosine phosphosulfate  (cytosol)
   Genes: 1116085.3.2906.peg

60. Thymidine Kinase (ATP:Thymidine), EC 2.7.1.145, 2.7.1.21
   ATP + Thymidine → ADP + dTMP + H+  (cytosol)
   Genes: ECP030526011_RS06730

61. uridylate kinase (UMP), EC 2.7.4.22
   ATP + UMP → ADP + UDP  (cytosol)
   Genes: 1116085.3.165_15.peg

62. Adenylosuccinate Synthase, EC 6.3.4.4
   L-aspartate + GTP + IMP → N6-(1,2-Dicarboxyethyl)-AMP + GDP + 2 H+ + phosphate  (cytosol)
   Genes: 1116085.3.4492.peg

63. ITPcytidine 5-phosphotransferase, EC 2.7.4.14
   Cytidine + ITP(3-) → CMP + H+ + IDP(3-)  (cytosol)
   Genes: ECP030526011_RS05120

64. Nucleoside-Diphosphate Kinase (ATP:IDP), EC 2.7.4.6
   ATP + IDP(3-) ⇌ ADP + ITP(3-)  (cytosol)
   Genes: ECP030526011_RS13675

65. Guanylate Kinase (GMP:ATP), EC 2.7.4.8
   ATP + GMP ⇌ ADP + GDP  (cytosol)
   Genes: ECP030526011_RS22000

66. GMP Reductase, EC 1.7.1.7
   GMP + 2 H+ + NADPH → IMP + NADP+ + Ammonium  (cytosol)
   Genes: 1116085.3.95.peg

67. IMP Dehydrogenase, EC 1.1.1.205
   H2O + IMP + NAD+ → H+ + NADH + Xanthosine 5-phosphate  (cytosol)
   Genes: 1116085.3.2682_19.peg

68. GMP Synthase, EC 6.3.5.2
   ATP + L-glutamine + H2O + Xanthosine 5-phosphate → AMP + L-glutamate + GMP + 2 H+ + Diphosphate  (cytosol)
   Genes: 1116085.3.2683_17.peg

69. 5-Nucleotidase (GMP), EC 3.1.3.5
   GMP + H2O → Guanosine + phosphate  (cytosol)
   Genes: ECP030526011_RS02925

70. Guanosine ribohydrolase, EC 3.2.2.1
   Guanosine + H2O → Guanine + D-ribose  (cytosol)
   Genes: ECP030526011_RS11850 or ECP030526011_RS00085

71. guanosine kinase, EC 2.7.1.73
   ATP + Guanosine → ADP + GMP + H+  (cytosol)
   Genes: ECP030526011_RS02910

72. 5-Nucleotidase (XMP), EC 3.1.3.5
   H2O + Xanthosine 5-phosphate → phosphate + xanthosine  (cytosol)
   Genes: ECP030526011_RS02925

73. Xanthosine hydrolase, EC 3.2.2.8
   H2O + xanthosine → D-ribose + Xanthine  (cytosol)
   Genes: ECP030526011_RS00085 or ECP030526011_RS11850